Pathway: Chloroalkane and chloroalkene degradation - Clostridium beijerinckii ATCC 35702
KEGG pathway cbz00625
Organism: Clostridium beijerinckii ATCC 35702 (Prokaryotes > Bacteria > Clostridia > Clostridium)
Derived from the reference map by orthology, which does not show that the pathway is active here.
Class: Metabolism > Xenobiotics biodegradation and metabolism

Reactions
Chloroacetaldehyde => Chloroacetic acid. Chloroacetaldehyde + NAD+ + H2O <=> Chloroacetic acid + NADH + H+ (R05286, EC 1.2.1.3). Catalysed by aldehyde dehydrogenase (NAD+): Cbs_0727, Cbs_0729, Cbs_1953.
Chloroacetic acid => Glycolate. Chloroacetic acid + H2O <=> Glycolate + Hydrochloric acid (R05287, EC 3.8.1.2). Catalysed by 2-haloacid dehalogenase: Cbs_3260, Cbs_3361.
trans-3-Chloro-2-propene-1-ol => trans-3-Chloroallyl aldehyde. trans-3-Chloro-2-propene-1-ol + NAD+ <=> trans-3-Chloroallyl aldehyde + NADH + H+ (R05233, EC 1.1.1.1). Catalysed by acetaldehyde dehydrogenase / alcohol dehydrogenase: Cbs_0305.
trans-3-Chloroallyl aldehyde => trans-3-Chloroacrylic acid. trans-3-Chloroallyl aldehyde + H2O <=> trans-3-Chloroacrylic acid + 2 H+ (R05237, EC 1.2.1.3). Catalysed by aldehyde dehydrogenase (NAD+): Cbs_0727, Cbs_0729, Cbs_1953.
cis-3-Chloro-2-propene-1-ol => cis-3-Chloroallyl aldehyde. cis-3-Chloro-2-propene-1-ol + NAD+ <=> cis-3-Chloroallyl aldehyde + NADH + H+ (R05234, EC 1.1.1.1). Catalysed by acetaldehyde dehydrogenase / alcohol dehydrogenase: Cbs_0305.
cis-3-Chloroallyl aldehyde => cis-3-Chloroacrylic acid. cis-3-Chloroallyl aldehyde + H2O <=> cis-3-Chloroacrylic acid + 2 H+ (R05238, EC 1.2.1.3). Catalysed by aldehyde dehydrogenase (NAD+): Cbs_0727, Cbs_0729, Cbs_1953.
Acetylene => Ethylene. Acetylene + Reduced ferredoxin + 2 H+ + ATP + H2O <=> Ethylene + Oxidized ferredoxin + ADP + Orthophosphate (R05496, EC 1.18.6.1). Catalysed by nitrogenase molybdenum-iron protein alpha chain: Cbs_0612, Cbs_0620, Cbs_0631, Cbs_2002; nitrogenase iron protein NifH: Cbs_0623, Cbs_1999; nitrogenase molybdenum-iron protein beta chain: Cbs_0613, Cbs_0621, Cbs_0632, Cbs_2003.
